# Cardiolipin Biosynthesis CL(16:0/20:3(11Z,14Z,17Z)/16:0/14:0) (SMP0207197)

Organism: Homo sapiens
Category: Metabolic

## Description
Cardiolipin (CL) is an important component of the inner mitochondrial membrane where it constitutes about 20% of the total lipid composition. It is essential for the optimal function of numerous enzymes that are involved in mitochondrial energy metabolism (Wikipedia). Cardiolipin biosynthesis occurs mainly in the mitochondria, but there also exists an alternative synthesis route for CDP-diacylglycerol that takes place in the endoplasmic reticulum. This second route may supplement this pathway. All membrane-localized enzymes are coloured dark green in the image. First, dihydroxyacetone phosphate (or glycerone phosphate) from glycolysis is used by the cytosolic enzyme glycerol-3-phosphate dehydrogenase [NAD(+)] to synthesize sn-glycerol 3-phosphate. Second, the mitochondrial outer membrane enzyme glycerol-3-phosphate acyltransferase esterifies an acyl-group to the sn-1 position of sn-glycerol 3-phosphate to form 1-acyl-sn-glycerol 3-phosphate (lysophosphatidic acid or LPA). Third, the enzyme 1-acyl-sn-glycerol-3-phosphate acyltransferase converts LPA into phosphatidic acid (PA or 1,2-diacyl-sn-glycerol 3-phosphate) by esterifying an acyl-group to the sn-2 position of the glycerol backbone. PA is then transferred to the inner mitochondrial membrane to continue cardiolipin synthesis. Fourth, magnesium-dependent phosphatidate cytidylyltransferase catalyzes the conversion of PA into CDP-diacylglycerol. Fifth, CDP-diacylglycerol--glycerol-3-phosphate 3-phosphatidyltransferase synthesizes phosphatidylglycerophosphate (PGP). Sixth, phosphatidylglycerophosphatase and protein-tyrosine phosphatase dephosphorylates PGP to form phosphatidylglycerol (PG). Last, cardiolipin synthase catalyzes the synthesis of cardiolipin by transferring a phosphatidyl group from a second CDP-diacylglycerol to PG. It requires a divalent metal cation cofactor.

## Proteins
Glycerol-3-phosphate dehydrogenase [NAD(+)], cytoplasmic (GPD1, P21695); 1-Acyl-sn-glycerol-3-phosphate acyltransferase epsilon (AGPAT5, Q9NUQ2); Phosphatidate cytidylyltransferase 2 (CDS2, O95674); CDP-diacylglycerol--glycerol-3-phosphate 3-phosphatidyltransferase, mitochondrial (PGS1, Q32NB8); Phosphatidylglycerophosphatase and protein-tyrosine phosphatase 1 (PTPMT1, Q8WUK0); Cardiolipin synthase (CRLS1, Q9UJA2); Glycerol-3-phosphate acyltransferase

## Genes in the diagram
GPAM

## Metabolites
CDP-DG(16:0/14:0); Coenzyme A; Cytidine monophosphate; Cytidine triphosphate; Dihydroxyacetone phosphate; Eicosatrienoyl-CoA; Glycerol 3-phosphate; Hydrogen Ion; LysoPA(16:0/0:0); NAD; NADH; PG(16:0/16:0); Phosphate; Pyrophosphate; Water

## Reactions among these elements
1. Dihydroxyacetone phosphate + NADH => Glycerol 3-phosphate + NAD; catalyst: Glycerol-3-phosphate dehydrogenase [NAD(+)], cytoplasmic (GPD1)

## References
PMID 16678169, PMID 21173190, PMID 22409430, PMID 16460752, PMID 24549054, PMID 7772607, PMID 14702039, PMID 17974005